One subsystem of 1496.4688.PATRIC.KEGGprot.bhi (csbl/cdifficile_diet_interactions), a genome-scale metabolic model of an organism or community that the file does not name: 12 reactions and 35 genes.
The model file names no subsystems; reactions are grouped by the subsystem or pathway that their identifiers have in BiGG, VMH, KEGG or MetaCyc, so a group may be only a fragment of its pathway.
Gene identifiers with a prefix, such as pub:SAR11_0462, appear to be sequence matches in KEGG and can belong to other species.

reaction | equation | compartment | EC | gene rule | PMID
N-Succinyl-LL-2,6-diaminoheptanedioate amidohydrolase | N-Succinyl-L-2,6-diaminopimelate + H2O ⇌ Succinate + LL-2,6-Diaminopimelate | cytosol | 3.5.1.18 | pub:SAR11_0462 or cdf:CD630_02910 or pdc:CDIF630_00257 or jeh:EJN90_09380 or puf:UFO1_1051 or plx:CW734_04390 or tli:Tlie_0019 or cdc:CD196_1852 or lacy:A4V08_35160 | -
N6-Acetyl-LL-2,6-diaminoheptanedioate amidohydrolase | N-acetyl-LL-2,6-diaminopimelate + H2O ⇌ LL-2,6-Diaminopimelate + Acetate | cytosol | 3.5.1.47 | mpz:Marpi_0578 or cdf:CD630_32210 | -
DAPE | LL-2,6-Diaminopimelate ⇌ meso-2,6-Diaminopimelate | cytosol | 5.1.1.7 | cdc:CD196_2430 | -
DAP-decarboxylase | meso-2,6-Diaminopimelate + H+ → L-Lysine + CO2 | cytosol | 4.1.1.20 | caer:CSV91_01285 or cdc:CD196_1917 or cdf:CD630_18080 | -
Udp-N-Acetylmuramoyl-L-Alanyl-D-Glutamate:(L)-Meso-2,6-Diaminoheptanedioate Gamma-Ligase (Adp-Forming) | ATP + meso-2,6-Diaminopimelate + UDP-N-acetylmuramoyl-L-alanyl-D-glutamate → UDP-N-acetylmuramoyl-L-alanyl-D-gamma-glutamyl-meso-2-6-diaminopimelate + ADP + Phosphate + H+ | cytosol | 6.3.2.13 | cdc:CD196_2505 or smur:BWP33_05770 | -
UDP-N-acetylmuramoyl-L-alanyl-D-glutamyl-meso-2,6-diaminopimeloyl-D-alanyl-D-alanine synthetase | UDP-N-acetylmuramoyl-L-alanyl-D-gamma-glutamyl-meso-2-6-diaminopimelate + ATP + Ala-Ala ⇌ ADP + Phosphate + H+ + UDP-N-acetylmuramoyl-L-alanyl-D-glutamyl-6-carboxy-L-lysyl-D-alanyl- D-alanine | cytosol | 6.3.2.10, 6.3.2.15 | thu:AC731_011185 or dsf:UWK_01734 or halk:CUU95_12670 or cdf:CD630_26550 | -
2-Aminoadipic Aminotransferase | L-2-Aminoadipate + 2-Oxoglutarate ⇌ 2-Oxoadipate + L-Glutamate | cytosol | 2.6.1.39 | cdrk:B9W14_12950 or roc:HF520_02675 or cdf:CD630_36640 or pdc:CDIF630_02666 or mas:Mahau_2250 or dai:Desaci_2415 or cck:Ccar_08480 or dgi:Desgi_0526 or aoe:Clos_1183 | -
N-Succinyl-L-2,6-Diaminoheptanedioate:2-Oxoglutarate Amino-Transferase | 2-Oxoglutarate + N-Succinyl-L-2,6-diaminopimelate ⇌ L-Glutamate + N-Succinyl-L-2-amino-6-oxopimelate | cytosol | 2.6.1.17 | cdc:CD196_1901 | -
Succinyl-Coa:2,3,4,5-Tetrahydropyridine-2,6-Dicarboxylate N-Succinyltransferase | tetrahydrodipicolinate + H2O + Succinyl-CoA ⇌ N-Succinyl-L-2-amino-6-oxopimelate + CoA | cytosol | 2.3.1.117 | cdf:CD630_32270 | -
(S)-2,3,4,5-tetrahydropyridine-2,6-dicarboxylate:NAD(P)+ oxidoreductase | NAD + tetrahydrodipicolinate ⇌ Dihydrodipicolinate + NADH + H+ | cytosol | 1.3.1.26 | cdf:CD630_32260 or cdf:CD630_32290 | -
(S)-2,3,4,5-tetrahydropyridine-2,6-dicarboxylate:NAD(P)+ oxidoreductase | NADP + tetrahydrodipicolinate ⇌ NADPH + H+ + Dihydrodipicolinate | cytosol | 1.3.1.26 | cdf:CD630_32260 or cdf:CD630_32290 | -
Homocitrate Synthase | H2O + Acetyl-CoA + 2-Oxoglutarate → Homocitrate + CoA + H+ | cytosol | 2.3.3.14, 4.1.3.21 | cdf:CD630_08320 | -

Genes: pub:SAR11_0462, cdf:CD630_02910, pdc:CDIF630_00257, jeh:EJN90_09380, puf:UFO1_1051, plx:CW734_04390, tli:Tlie_0019, cdc:CD196_1852, lacy:A4V08_35160, cdrk:B9W14_12950, roc:HF520_02675, cdf:CD630_36640, pdc:CDIF630_02666, mas:Mahau_2250, dai:Desaci_2415, cck:Ccar_08480, dgi:Desgi_0526, aoe:Clos_1183, thu:AC731_011185, dsf:UWK_01734, halk:CUU95_12670, cdf:CD630_26550, caer:CSV91_01285, cdc:CD196_1917, cdf:CD630_18080, cdf:CD630_32270, mpz:Marpi_0578, cdf:CD630_32210, cdc:CD196_2505, smur:BWP33_05770, cdf:CD630_32260, cdf:CD630_32290, cdc:CD196_1901, cdc:CD196_2430, cdf:CD630_08320

Subsystem: Lysine biosynthesis